Carnobacterium_maltaromaticum_A39_bc83_testmultiplegenomes (TheMEMOLab/SalmonMicrobialGenomeAtlas_SMGA): Heme synthesis
Organism: Carnobacterium maltaromaticum
3 reactions and 5 genes.

1. glutamate-1-semialdehyde aminotransferase, EC 5.4.3.8
   L-Glutamate 1-semialdehyde <=> 5-Amino-4-oxopentanoate  (cytosol)
   Genes: Carnobacterium_maltaromaticum_A39_bc83__testmultiplegenomes.RAST.CDS.2269 or Carnobacterium_maltaromaticum_A39_bc83__testmultiplegenomes.RAST.CDS.2792

2. protoporphyrin hydrolase
   3 O2 + 2 Protoporphyrinogen IX => 6 H2O + 2 Protoporphyrin  (cytosol)
   Genes: Carnobacterium_maltaromaticum_A39_bc83__testmultiplegenomes.RAST.CDS.2628

3. Ferrochelatase, Cytosol
   Fe2+ + Protoporphyrin => 2 H+ + Protoheme  (cytosol)
   Genes: Carnobacterium_maltaromaticum_A39_bc83__testmultiplegenomes.RAST.CDS.865 or Carnobacterium_maltaromaticum_A39_bc83__testmultiplegenomes.RAST.CDS.866